leucine synthesis in Arabidopsis thaliana
Subsystem of Arnold2014_fum2_Cntl_Loopless_Cyclic_D0 (HAHerrmann/FluxSamplingCol0Fum2), a genome-scale metabolic model of Arabidopsis thaliana. It holds 6 reactions and 14 genes.

1. 2-IPM synthase (2IPMS_h), EC 2.3.3.13
   Acetyl-Coenzyme A + 3-Methyl-2-oxobutanoate + H2O, water => H+, proton + 2-Isopropylmalate + Coenzyme A  (chloroplast)
   Genes: 2*(MAML-4 [AT1G18500]) or 4*(IMS1 [AT1G74040]) Closed in the default model.

2. 3-IPM dehydratase (3IPMDA1_h), EC 4.2.1.33
   2-Isopropylmalate => H2O, water + 2-Isopropylmaleate  (chloroplast)
   Genes: (AT2G43090 or IPMI2 [AT2G43100] or IPMI1 [AT3G58990]) and IIL1 [AT4G13430] Closed in the default model.

3. 3-IPM dehydratase (3IPMDA2_h), EC 4.2.1.33
   H2O, water + 2-Isopropylmaleate => 3-Isopropylmalate  (chloroplast)
   Genes: (AT2G43090 or IPMI2 [AT2G43100] or IPMI1 [AT3G58990]) and IIL1 [AT4G13430] Closed in the default model.

4. 3-IPM dehydrogenase (3IPMDH_h), EC 1.1.1.85
   3-Isopropylmalate + Nicotinamide adenine dinucleotide => Nicotinamide adenine dinucleotide - reduced + H+, proton + 2-Isopropyl-3-oxosuccinate  (chloroplast)
   Genes: IMD2 [AT1G80560] or IMD1 [AT5G14200] or IMD3 [AT1G31180] Closed in the default model.

5. spontaneous (IPODC_h)
   2-Isopropyl-3-oxosuccinate + H+, proton => CO2, carbon dioxide + 4-Methyl-2-oxopentanoate  (chloroplast) Closed in the default model.

6. B.-chain-aa transaminase (BAATA2_h), EC 2.6.1.42
   4-Methyl-2-oxopentanoate + Glutamate => alpha-Ketoglutarate, 2-Oxoglutarate + Leucine  (chloroplast)
   Genes: BCAT3 [AT3G49680] or BCAT-2 [AT1G10070] or ATBCAT-5 [AT5G65780] Closed in the default model.

Genes: 2*, MAML-4, 4*, IMS1, AT2G43090, IPMI2, IPMI1, IIL1, IMD2, IMD1, IMD3, BCAT3, BCAT-2, ATBCAT-5